Nicotinate and nicotinamide metabolism in an organism or community that the file does not name
Subsystem of AAA278I18 (celawson87/reverseEcology), a genome-scale metabolic model of an organism or community that the file does not name. It holds 7 reactions and 8 genes.
The model file names no subsystems; reactions are grouped by the subsystem or pathway that their identifiers have in BiGG, VMH, KEGG or MetaCyc, so a group may be only a fragment of its pathway.

- ATP + NH3 + Deamido-NAD => AMP + PPi + NAD in the cytosol. Deamino-NAD+:ammonia ligase (AMP-forming) (EC 6.3.1.5, 6.3.5.1), encoded by AAA278I18_CDS_1924 or AAA278I18_CDS_1954.
- L-Aspartate + O2 => H+ + Iminoaspartate + H2O2 in the cytosol. L-aspartate oxidase (EC 1.4.3.16), encoded by AAA278I18_CDS_1532.
- Phosphate + Nicotinate D-ribonucleoside <=> Ribose 1-phosphate + Niacin in the cytosol. Nicotinate D-ribonucleoside:orthophosphate ribosyltransferase (EC 2.4.2.1), encoded by AAA278I18_CDS_1817.
- Phosphate + N-Ribosylnicotinamide <=> Ribose 1-phosphate + Nicotinamide in the cytosol. N-Ribosylnicotinamide:orthophosphate ribosyltransferase (EC 2.4.2.1), encoded by AAA278I18_CDS_1817.
- NADPH + NAD <=> NADP + NADH in the cytosol. NADPH:NAD+ oxidoreductase (B-specific) (EC 1.6.1.1, 1.6.1.2, 1.6.1.3), encoded by (AAA278I18_CDS_1192 or AAA278I18_CDS_1191) or AAA278I18_CDS_1193.
- PRPP + Quinolinate + 2 H+ => PPi + CO2 + Nicotinate ribonucleotide in the cytosol. Nicotinate-nucleotide:pyrophosphate phosphoribosyltransferase (EC 2.4.2.19), encoded by AAA278I18_CDS_1533.
- ATP + L-Glutamine + Deamido-NAD + H2O => L-Glutamate + NAD + AMP + PPi in the cytosol. Deamido-NAD+:L-glutamine amido-ligase (AMP-forming) (EC 6.3.5.1), encoded by AAA278I18_CDS_1924 or AAA278I18_CDS_1954.